One subsystem of Hyphomicrobium-nitrativorans (paromita98/RECONSTRUCTION-OF-GENOME-SCALE-METABOLIC-MODEL), a genome-scale metabolic model of Hyphomicrobium nitrativorans: 3 reactions.

1. N-Acetylneuraminate pyruvate-lyase (N-acetyl-D-mannosamine-forming), EC 4.1.3.3
   Neu5Ac ⇌ Pyruvate + N-Acetyl-D-mannosamine  (cytosol)

2. N-Acetylneuraminate pyruvate-lyase (N-acetyl-D-mannosamine-forming), EC 4.1.3.3
   5-acetamido-3,5-dideoxy-D-glycero-alpha-D-galacto-non-2-ulopyranosonate ⇌ Pyruvate + N-Acetyl-D-mannosamine  (cytosol)

3. N-Acetylneuraminate pyruvate-lyase (N-acetyl-D-mannosamine-forming), EC 4.1.3.3
   5-acetamido-3,5-dideoxy-D-glycero-beta-D-galacto-non-2-ulopyranosonate ⇌ Pyruvate + N-Acetyl-D-mannosamine  (cytosol)

Subsystem: N-acetylneuraminate and N-acetylmannosamine degradation I